Pathway: Propanoate metabolism - Lactococcus sp. KTH0-1S
KEGG pathway lakt00640
Organism: Lactococcus sp. KTH0-1S (Prokaryotes > Bacteria > Bacilli > Lactococcus)
Genes are placed on KEGG's reference pathway by orthology. The organism may not use every step.
Only part of this genome's gene assignments is listed here.
Class: Metabolism > Carbohydrate metabolism

Reactions:
Propanoyl phosphate <=> Propanoyl-CoA. Propanoyl-CoA + Orthophosphate <=> Propanoyl phosphate + CoA (R00921, EC 2.3.1.8). Catalysed by phosphate acetyltransferase: pta (ACRYLU_08130).
2-Oxobutanoate <=> Propanoyl-CoA. 2-Oxobutanoate + CoA <=> Propanoyl-CoA + Formate (R06987, EC 2.3.1.54). Catalysed by formate C-acetyltransferase: pflB (ACRYLU_03215).
Enzyme N6-(dihydrolipoyl)lysine => Enzyme N6-(lipoyl)lysine. Enzyme N6-(dihydrolipoyl)lysine + NAD+ <=> Enzyme N6-(lipoyl)lysine + NADH + H+ (R07618, EC 1.8.1.4). Catalysed by dihydrolipoyl dehydrogenase: lpdA (ACRYLU_00210).
Acetyl-CoA => Malonyl-CoA. ATP + Acetyl-CoA + HCO3- <=> ADP + Orthophosphate + Malonyl-CoA (R00742, EC 6.4.1.2). Catalysed by acetyl-CoA carboxylase, biotin carboxylase subunit: accC (ACRYLU_04010); acetyl-CoA carboxylase carboxyl transferase subunit beta: accD (ACRYLU_04015); acetyl-CoA carboxylase biotin carboxyl carrier protein: accB (ACRYLU_03995).
(S)-Lactaldehyde <=> Methylglyoxal. (S)-Lactaldehyde + NADP+ <=> Methylglyoxal + NADPH + H+ (R02260, EC 1.1.1.283). Catalysed by methylglyoxal/glyoxal reductase: ACRYLU_01675.
